AGORA 1.03 Prevotella bryantii C21a: Glycine, serine, alanine, and threonine metabolism
Organism: Prevotella bryantii C21a
11 reactions and 13 genes.

1. aspartate kinase, irreversible
   L-aspartate(1-) + ATP => 4-Phospho-L-aspartate + ADP  (cytosol)
   Genes: (g.208709.CDS.1821 or g.208709.CDS.571) or g.208709.CDS.1698

2. aspartate-semialdehyde dehydrogenase, EC 1.2.1.11
   L-Aspartate 4-semialdehyde + Nicotinamide adenine dinucleotide phosphate + hydrogenphosphate <=> 4-Phospho-L-aspartate + proton + Nicotinamide adenine dinucleotide phosphate - reduced  (cytosol)
   Genes: g.208709.CDS.1501 or g.208709.CDS.1501

3. homoserine dehydrogenase (NADH)
   L-homoserine + Nicotinamide adenine dinucleotide <=> L-Aspartate 4-semialdehyde + proton + Nicotinamide adenine dinucleotide - reduced  (cytosol)
   Genes: g.208709.CDS.571 or g.208709.CDS.571

4. homoserine dehydrogenase (NADPH), EC 1.1.1.3
   L-homoserine + Nicotinamide adenine dinucleotide phosphate <=> L-Aspartate 4-semialdehyde + proton + Nicotinamide adenine dinucleotide phosphate - reduced  (cytosol)
   Genes: g.208709.CDS.571 or g.208709.CDS.571

5. 3-Phospho-D-glycerateNAD+ 2-oxidoreductase
   3-Phospho-D-glycerate + Nicotinamide adenine dinucleotide <=> 3-phosphonatooxypyruvate(3-) + proton + Nicotinamide adenine dinucleotide - reduced  (cytosol)
   Genes: g.208709.CDS.2541 or g.208709.CDS.1668

6. Phosphoserine Transaminase, EC 2.6.1.52
   3-phosphonatooxypyruvate(3-) + L-glutamate(1-) => 2-Oxoglutarate + O-Phospho-L-serine  (cytosol)
   Genes: g.208709.CDS.2019

7. Phosphoserine Phosphatase (L-Serine), EC 3.1.3.3
   Water + O-Phospho-L-serine => hydrogenphosphate + L-serine  (cytosol)
   Genes: g.208709.CDS.2445 or g.208709.CDS.1385

8. Glycine Hydroxymethyltransferase, Reversible, EC 2.1.2.1
   L-serine + 5,6,7,8-Tetrahydrofolate <=> Glycine + Water + 5,10-Methylenetetrahydrofolate  (cytosol)
   Genes: g.208709.CDS.778

9. Threonine Synthase, EC 4.2.3.1
   Water + O-phosphonato-L-homoserine(2-) => hydrogenphosphate + L-threonine  (cytosol)
   Genes: g.208709.CDS.459

10. Threonine aldolase
   L-threonine => acetaldehyde + Glycine  (cytosol)
   Genes: g.208709.CDS.1517

11. L-Threonine Deaminase, EC 4.3.1.19
   L-threonine => 2-Oxobutanoate + Ammonium  (cytosol)
   Genes: g.208709.CDS.1254

Genes: g.208709.CDS.1501, g.208709.CDS.1821, g.208709.CDS.571, g.208709.CDS.1698, g.208709.CDS.778, g.208709.CDS.2541, g.208709.CDS.1668, g.208709.CDS.2019, g.208709.CDS.2445, g.208709.CDS.1385, g.208709.CDS.1517, g.208709.CDS.1254, g.208709.CDS.459